A KEGG organism pathway
Organism: Enterococcus avium (Prokaryotes > Bacteria > Bacilli > Enterococcus)
Derived from the reference map by orthology, which does not show that the pathway is active here.

Reaction sequence 1:
Step 1: Pyruvate => (S)-2-Acetolactate. (S)-2-Acetolactate + CO2 <=> 2 Pyruvate (R00226, EC 2.2.1.6). Catalysed by acetolactate synthase I/II/III large subunit: ilvB (EH197_13900), ilvB (EH197_16355), alsS (EH197_17220); acetolactate synthase I/III small subunit: ilvN (EH197_13905), ilvN (EH197_16350).
Step 2: (S)-2-Acetolactate <=> 3-Hydroxy-3-methyl-2-oxobutanoic acid (R05071, EC 1.1.1.86). Catalysed by ketol-acid reductoisomerase: ilvC (EH197_16345).
Step 3: 3-Hydroxy-3-methyl-2-oxobutanoic acid => (R)-2,3-Dihydroxy-3-methylbutanoate. (R)-2,3-Dihydroxy-3-methylbutanoate + NADP+ <=> 3-Hydroxy-3-methyl-2-oxobutanoic acid + NADPH + H+ (R04440, EC 1.1.1.86). Catalysed by ketol-acid reductoisomerase: ilvC.
  Alternative to steps 2-3: (S)-2-Acetolactate => (R)-2,3-Dihydroxy-3-methylbutanoate. (R)-2,3-Dihydroxy-3-methylbutanoate + NADP+ <=> (S)-2-Acetolactate + NADPH + H+ (R04439, EC 1.1.1.86). Catalysed by ketol-acid reductoisomerase: ilvC.
Step 4: (R)-2,3-Dihydroxy-3-methylbutanoate => 3-Methyl-2-oxobutanoic acid. (R)-2,3-Dihydroxy-3-methylbutanoate <=> 3-Methyl-2-oxobutanoic acid + H2O (R04441, EC 4.2.1.9). Catalysed by dihydroxy-acid dehydratase: ilvD (EH197_16360).
Step 5: 3-Methyl-2-oxobutanoic acid <=> L-Valine. L-Valine + 2-Oxoglutarate <=> 3-Methyl-2-oxobutanoic acid + L-Glutamate (R01214, EC 2.6.1.42). Catalysed by branched-chain amino acid aminotransferase: EH197_15010.
Step 6: New starting compound: 2-Oxobutanoate => (S)-2-Aceto-2-hydroxybutanoate. Pyruvate + 2-Oxobutanoate <=> (S)-2-Aceto-2-hydroxybutanoate + CO2 (R08648, EC 2.2.1.6). Catalysed by acetolactate synthase I/II/III large subunit: ilvB, alsS; acetolactate synthase I/III small subunit: ilvN.
Step 7: (S)-2-Aceto-2-hydroxybutanoate <=> (R)-3-Hydroxy-3-methyl-2-oxopentanoate (R05069, EC 1.1.1.86). Catalysed by ketol-acid reductoisomerase: ilvC.
Step 8: (R)-3-Hydroxy-3-methyl-2-oxopentanoate => (R)-2,3-Dihydroxy-3-methylpentanoate. (R)-2,3-Dihydroxy-3-methylpentanoate + NADP+ <=> (R)-3-Hydroxy-3-methyl-2-oxopentanoate + NADPH + H+ (R05068, EC 1.1.1.86). Catalysed by ketol-acid reductoisomerase: ilvC.
Step 9: (R)-2,3-Dihydroxy-3-methylpentanoate => (S)-3-Methyl-2-oxopentanoic acid. (R)-2,3-Dihydroxy-3-methylpentanoate <=> (S)-3-Methyl-2-oxopentanoic acid + H2O (R05070, EC 4.2.1.9). Catalysed by dihydroxy-acid dehydratase: ilvD.
Step 10: (S)-3-Methyl-2-oxopentanoic acid <=> L-Isoleucine. L-Isoleucine + 2-Oxoglutarate <=> (S)-3-Methyl-2-oxopentanoic acid + L-Glutamate (R02199, EC 2.6.1.42). Catalysed by branched-chain amino acid aminotransferase: EH197_15010.

Reaction sequence 2:
Step 1: Oxaloacetate + Acetyl-CoA => Citrate. Citrate + CoA <=> Acetyl-CoA + H2O + Oxaloacetate (R00351, EC 2.3.3.1, 2.3.3.5). Catalysed by citrate synthase: EH197_17175.
Step 2: Citrate => Isocitrate. Citrate <=> cis-Aconitate + H2O (R01325, EC 4.2.1.3). Catalysed by aconitate hydratase: acnA (EH197_17180). Then: Isocitrate <=> cis-Aconitate + H2O (R01900, EC 4.2.1.3). Catalysed by aconitate hydratase: acnA. Alternatively: Citrate <=> Isocitrate (R01324, EC 4.2.1.3). Catalysed by aconitate hydratase: acnA.
Step 3: Isocitrate => 2-Oxoglutarate. Isocitrate + NADP+ <=> Oxalosuccinate + NADPH + H+ (R01899, EC 1.1.1.42). Catalysed by isocitrate dehydrogenase: EH197_17185. Then: Oxalosuccinate <=> 2-Oxoglutarate + CO2 (R00268, EC 1.1.1.42). Catalysed by isocitrate dehydrogenase: EH197_17185. Alternatively: Isocitrate + NADP+ <=> 2-Oxoglutarate + CO2 + NADPH + H+ (R00267, EC 1.1.1.42). Catalysed by isocitrate dehydrogenase: EH197_17185.

Reaction sequence 3:
Step 1: L-Glutamate => N-Acetyl-L-glutamate. Acetyl-CoA + L-Glutamate <=> CoA + N-Acetyl-L-glutamate (R00259, EC 2.3.1.1). Catalysed by glutamate N-acetyltransferase / amino-acid N-acetyltransferase: argJ (EH197_15210).
Step 2: N-Acetyl-L-glutamate => N-Acetyl-L-glutamate 5-phosphate. ATP + N-Acetyl-L-glutamate <=> ADP + N-Acetyl-L-glutamate 5-phosphate (R02649, EC 2.7.2.8). Catalysed by acetylglutamate kinase: argB (EH197_15215).
Step 3: N-Acetyl-L-glutamate 5-phosphate => N-Acetyl-L-glutamate 5-semialdehyde. N-Acetyl-L-glutamate 5-semialdehyde + Orthophosphate + NADP+ <=> N-Acetyl-L-glutamate 5-phosphate + NADPH + H+ (R03443, EC 1.2.1.38). Catalysed by N-acetyl-gamma-glutamyl-phosphate reductase: EH197_15205.
Step 4: N-Acetyl-L-glutamate 5-semialdehyde => N-Acetylornithine. N-Acetylornithine + 2-Oxoglutarate <=> N-Acetyl-L-glutamate 5-semialdehyde + L-Glutamate (R02283, EC 2.6.1.11). Catalysed by acetylornithine/N-succinyldiaminopimelate aminotransferase: EH197_15220.
Step 5: N-Acetylornithine => L-Ornithine. N-Acetylornithine + L-Glutamate <=> L-Ornithine + N-Acetyl-L-glutamate (R02282, EC 2.3.1.35). Catalysed by glutamate N-acetyltransferase / amino-acid N-acetyltransferase: argJ.

Reaction sequence 4:
Step 1: 3-Methyl-2-oxobutanoic acid + Acetyl-CoA => alpha-Isopropylmalate. alpha-Isopropylmalate + CoA <=> Acetyl-CoA + 3-Methyl-2-oxobutanoic acid + H2O (R01213, EC 2.3.3.13). Catalysed by 2-isopropylmalate synthase: EH197_19725.
Step 2: alpha-Isopropylmalate => (2R,3S)-3-Isopropylmalate. alpha-Isopropylmalate <=> 2-Isopropylmaleate + H2O (R03968, EC 4.2.1.33). Catalysed by 3-isopropylmalate/(R)-2-methylmalate dehydratase large subunit: leuC (EH197_19735); 3-isopropylmalate/(R)-2-methylmalate dehydratase small subunit: leuD (EH197_19740). Then: (2R,3S)-3-Isopropylmalate <=> 2-Isopropylmaleate + H2O (R04001, EC 4.2.1.33). Catalysed by 3-isopropylmalate/(R)-2-methylmalate dehydratase large subunit: leuC; 3-isopropylmalate/(R)-2-methylmalate dehydratase small subunit: leuD.
Step 3: (2R,3S)-3-Isopropylmalate => 4-Methyl-2-oxopentanoate. (2R,3S)-3-Isopropylmalate + NAD+ <=> (2S)-2-Isopropyl-3-oxosuccinate + NADH + H+ (R04426, EC 1.1.1.85). Catalysed by 3-isopropylmalate dehydrogenase: leuB (EH197_19730). Then: 4-Methyl-2-oxopentanoate + CO2 <=> (2S)-2-Isopropyl-3-oxosuccinate (R01652). Non-enzymatic.

Reaction sequence 5:
Step 1: Pyruvate + Thiamin diphosphate => 2-(alpha-Hydroxyethyl)thiamine diphosphate. Pyruvate + Thiamin diphosphate <=> 2-(alpha-Hydroxyethyl)thiamine diphosphate + CO2 (R00014, EC 1.2.4.1, 2.2.1.6). Catalysed by pyruvate dehydrogenase E1 component subunit alpha: pdhA (EH197_15845); pyruvate dehydrogenase E1 component subunit beta: EH197_15840; acetolactate synthase I/II/III large subunit: ilvB, alsS; acetolactate synthase I/III small subunit: ilvN.
Step 2: 2-(alpha-Hydroxyethyl)thiamine diphosphate + Enzyme N6-(lipoyl)lysine <=> [Dihydrolipoyllysine-residue acetyltransferase] S-acetyldihydrolipoyllysine + Thiamin diphosphate (R03270, EC 1.2.4.1). Catalysed by pyruvate dehydrogenase E1 component subunit alpha: pdhA; pyruvate dehydrogenase E1 component subunit beta: EH197_15840.
Step 3: [Dihydrolipoyllysine-residue acetyltransferase] S-acetyldihydrolipoyllysine => Acetyl-CoA + Enzyme N6-(dihydrolipoyl)lysine. Acetyl-CoA + Enzyme N6-(dihydrolipoyl)lysine <=> CoA + [Dihydrolipoyllysine-residue acetyltransferase] S-acetyldihydrolipoyllysine (R02569, EC 2.3.1.12). Catalysed by pyruvate dehydrogenase E2 component (dihydrolipoyllysine-residue acetyltransferase): EH197_00980, EH197_15835.
  Alternative to steps 1-3: Pyruvate => Acetyl-CoA. Pyruvate + CoA + NAD+ <=> Acetyl-CoA + CO2 + NADH + H+ (R00209, EC 1.2.1.104). Catalysed by pyruvate dehydrogenase E1 component subunit alpha: pdhA; pyruvate dehydrogenase E1 component subunit beta: EH197_15840; dihydrolipoyl dehydrogenase: lpdA (EH197_00985), lpdA (EH197_15830); pyruvate dehydrogenase E2 component (dihydrolipoyllysine-residue acetyltransferase): EH197_00980, EH197_15835. Alternatively: 2 Reduced ferredoxin + Acetyl-CoA + CO2 + 2 H+ <=> 2 Oxidized ferredoxin + Pyruvate + CoA (R01196, EC 1.2.7.1). Catalysed by pyruvate-ferredoxin/flavodoxin oxidoreductase: nifJ (EH197_16260). Alternatively: Pyruvate + CoA + Oxidized flavodoxin <=> Acetyl-CoA + CO2 + Reduced flavodoxin (R10866, EC 1.2.8.1). Catalysed by pyruvate-ferredoxin/flavodoxin oxidoreductase: nifJ.
Step 4: Enzyme N6-(dihydrolipoyl)lysine => Enzyme N6-(lipoyl)lysine. Enzyme N6-(dihydrolipoyl)lysine + NAD+ <=> Enzyme N6-(lipoyl)lysine + NADH + H+ (R07618, EC 1.8.1.4). Catalysed by dihydrolipoyl dehydrogenase: lpdA.

Reaction sequence 6 (genes listed for only part of it):
Step 1: Pyruvate => (R)-2-Methylmalate. Reaction R07399. No gene is listed for this step.
Step 2: (R)-2-Methylmalate => 2-Methylmaleate. (R)-2-Methylmalate <=> 2-Methylmaleate + H2O (R03896, EC 4.2.1.35). Catalysed by 3-isopropylmalate/(R)-2-methylmalate dehydratase large subunit: leuC; 3-isopropylmalate/(R)-2-methylmalate dehydratase small subunit: leuD.
Step 3: 2-Methylmaleate => D-erythro-3-Methylmalate. 2-Methylmaleate + H2O <=> D-erythro-3-Methylmalate (R03898, EC 4.2.1.35). Catalysed by 3-isopropylmalate/(R)-2-methylmalate dehydratase large subunit: leuC; 3-isopropylmalate/(R)-2-methylmalate dehydratase small subunit: leuD.
Step 4: D-erythro-3-Methylmalate => 2-Oxobutanoate. 2-Oxobutanoate + CO2 + NADH + H+ <=> D-erythro-3-Methylmalate + NAD+ (R00994, EC 1.1.1.85). Catalysed by 3-isopropylmalate dehydrogenase: leuB.

Further reactions:
  L-Aspartate => 4-Phospho-L-aspartate. ATP + L-Aspartate <=> ADP + 4-Phospho-L-aspartate (R00480, EC 2.7.2.4). Catalysed by aspartate kinase: EH197_10335.
  4-Phospho-L-aspartate => L-Aspartate 4-semialdehyde. L-Aspartate 4-semialdehyde + Orthophosphate + NADP+ <=> 4-Phospho-L-aspartate + NADPH + H+ (R02291, EC 1.2.1.11). Catalysed by aspartate-semialdehyde dehydrogenase: EH197_09690.
  2-Oxoglutarate => Succinyl-CoA. 2-Oxoglutarate + CoA + NAD+ <=> Succinyl-CoA + CO2 + NADH + H+ (R08549, EC 1.2.1.105). Catalysed by dihydrolipoyl dehydrogenase: lpdA.
  2-Oxoadipate => Glutaryl-CoA. 2-Oxoadipate + CoA + NAD+ <=> Glutaryl-CoA + CO2 + NADH + H+ (R01933, EC 1.2.1.-). Catalysed by dihydrolipoyl dehydrogenase: lpdA.
  (S)-2-Acetolactate => (R)-Acetoin. (S)-2-Acetolactate <=> (R)-Acetoin + CO2 (R02948, EC 4.1.1.5). Catalysed by acetolactate decarboxylase: budA (EH197_17215).
  3-Methyl-2-oxobutanoic acid => 2-Methylpropanoyl-CoA. 3-Methyl-2-oxobutanoic acid + CoA + NAD+ <=> 2-Methylpropanoyl-CoA + CO2 + NADH + H+ (R01210, EC 1.2.1.25). Catalysed by dihydrolipoyl dehydrogenase: lpdA.
  2-Oxobutanoate <=> (S)-2-Aminobutanoate. (S)-2-Aminobutanoate + 2-Oxoglutarate <=> 2-Oxobutanoate + L-Glutamate (R10991, EC 2.6.1.42). Catalysed by branched-chain amino acid aminotransferase: EH197_15010.
  (S)-3-Methyl-2-oxopentanoic acid => (S)-2-Methylbutanoyl-CoA. (S)-3-Methyl-2-oxopentanoic acid + CoA + NAD+ <=> (S)-2-Methylbutanoyl-CoA + CO2 + NADH + H+ (R03171, EC 1.2.1.25). Catalysed by dihydrolipoyl dehydrogenase: lpdA.
  alpha-Isopropylmalate => (2R,3S)-3-Isopropylmalate. (2R,3S)-3-Isopropylmalate <=> alpha-Isopropylmalate (R10170, EC 4.2.1.33). Catalysed by 3-isopropylmalate/(R)-2-methylmalate dehydratase large subunit: leuC; 3-isopropylmalate/(R)-2-methylmalate dehydratase small subunit: leuD.
  (2R,3S)-3-Isopropylmalate => 4-Methyl-2-oxopentanoate. (2R,3S)-3-Isopropylmalate + NAD+ <=> 4-Methyl-2-oxopentanoate + CO2 + NADH + H+ (R10052, EC 1.1.1.85). Catalysed by 3-isopropylmalate dehydrogenase: leuB.
  4-Methyl-2-oxopentanoate <=> L-Leucine. L-Leucine + 2-Oxoglutarate <=> 4-Methyl-2-oxopentanoate + L-Glutamate (R01090, EC 2.6.1.42). Catalysed by branched-chain amino acid aminotransferase: EH197_15010.
  4-Methyl-2-oxopentanoate => 3-Methylbutanoyl-CoA. 4-Methyl-2-oxopentanoate + CoA + NAD+ <=> 3-Methylbutanoyl-CoA + CO2 + NADH + H+ (R01651, EC 1.2.1.25). Catalysed by dihydrolipoyl dehydrogenase: lpdA.
  2-(2'-Methylthio)ethylmalic acid <=> 3-(2'-Methylthio)ethylmalic acid (R08620, EC 4.2.1.170). Catalysed by 3-isopropylmalate/(R)-2-methylmalate dehydratase large subunit: leuC.
  Links 2-Oxo-5-methylthiopentanoic acid and Homomethionine. 2-Oxo-5-methylthiopentanoic acid + L-Amino acid <=> Homomethionine + 2-Oxo acid (R08622, EC 2.6.1.-). Catalysed by branched-chain amino acid aminotransferase: EH197_15010.
  2-(3'-Methylthio)propylmalic acid <=> 3-(3'-Methylthio)propylmalic acid (R08624, EC 4.2.1.170). Catalysed by 3-isopropylmalate/(R)-2-methylmalate dehydratase large subunit: leuC.
  Links 2-Oxo-6-methylthiohexanoic acid and Dihomomethionine. 2-Oxo-6-methylthiohexanoic acid + L-Amino acid <=> Dihomomethionine + 2-Oxo acid (R08626, EC 2.6.1.-). Catalysed by branched-chain amino acid aminotransferase: EH197_15010.
  2-(4'-Methylthio)butylmalic acid <=> 3-(4'-Methylthio)butylmalic acid (R08628, EC 4.2.1.170). Catalysed by 3-isopropylmalate/(R)-2-methylmalate dehydratase large subunit: leuC.
  2-(5'-Methylthio)pentylmalic acid <=> 3-(5'-Methylthio)pentylmalic acid (R08634, EC 4.2.1.170). Catalysed by 3-isopropylmalate/(R)-2-methylmalate dehydratase large subunit: leuC.
  2-(6'-Methylthio)hexylmalic acid <=> 3-(6'-Methylthio)hexylmalic acid (R08641, EC 4.2.1.170). Catalysed by 3-isopropylmalate/(R)-2-methylmalate dehydratase large subunit: leuC.
  2-(7'-Methylthio)heptylmalic acid <=> 3-(7'-Methylthio)heptylmalic acid (R08645, EC 4.2.1.170). Catalysed by 3-isopropylmalate/(R)-2-methylmalate dehydratase large subunit: leuC.

Name of this pathway: 2-Oxocarboxylic acid metabolism - Enterococcus avium
KEGG pathway eav01210
Class: Pathway map

Modules complete in this genome:
  Valine/isoleucine biosynthesis, pyruvate => valine / 2-oxobutanoate => isoleucine (M00019)
  Ornithine biosynthesis, glutamate => ornithine (M00028)
  Citrate cycle, first carbon oxidation, oxaloacetate => 2-oxoglutarate (M00010)
  Leucine biosynthesis, 2-oxoisovalerate => 2-oxoisocaproate (M00432)
  Pyruvate oxidation, pyruvate => acetyl-CoA (M00307)
